L-lysine fermentation to acetate and butanoate in an organism or community that the file does not name
Subsystem of filtered-Reactions.tbl (DriesClose/Validation-PaRMMoSaHN), a genome-scale metabolic model of an organism or community that the file does not name. It holds 5 reactions and 8 genes.

- Phosphate + Acetyl-CoA <=> CoA + Acetylphosphate in the cytosol. acetyl-CoA:phosphate acetyltransferase (EC 2.3.1.8), encoded by NOEMGP_01585.
- ATP + Acetate <=> ADP + Acetylphosphate in the cytosol. ATP:acetate phosphotransferase (EC 2.7.2.1), encoded by NOEMGP_01590.
- 2 Acetyl-CoA <=> CoA + Acetoacetyl-CoA in the cytosol. Acetyl-CoA:acetyl-CoA C-acetyltransferase (EC 2.3.1.16, 2.3.1.9), encoded by NOEMGP_10645 or NOEMGP_14215 or NOEMGP_15040.
- 2 NADH + Crotonyl-CoA + 2 Oxidizedferredoxin => 2 NAD + Butyryl-CoA + 2 Reducedferredoxin in the cytosol. Butyryl-CoA dehydrogenase (Etf complex) (EC 1.3.1.109), encoded by NOEMGP_09925 or NOEMGP_10620 or NOEMGP_10705.
- Acetyl-CoA + Butyryl-CoA <=> CoA + 3-Oxohexanoyl-CoA in the cytosol. butanoyl-CoA:acetyl-CoA C-butanoyltransferase (EC 2.3.1.9, 2.3.1.16), encoded by NOEMGP_10645 or NOEMGP_14215 or NOEMGP_15040.

Genes: NOEMGP_01585, NOEMGP_10645, NOEMGP_14215, NOEMGP_15040, NOEMGP_01590, NOEMGP_09925, NOEMGP_10620, NOEMGP_10705